A KEGG organism pathway
Organism: Sporosarcina oncorhynchi (Prokaryotes > Bacteria > Bacilli > Sporosarcina) (part 5 of 6)
Projected from a reference pathway through KEGG orthologs, so not all of it need apply to this organism.

Further reactions
  Taurine <=> Sulfoacetaldehyde. Taurine + Pyruvate <=> Sulfoacetaldehyde + L-Alanine (R05652, EC 2.6.1.77). Catalysed by taurine-pyruvate aminotransferase: QWT69_01185, QWT69_03160, QWT69_06175.
  Mercaptopyruvate <=> L-Cysteine. L-Cysteine + 2-Oxoglutarate <=> Mercaptopyruvate + Glutamate (R00896, EC 2.6.1.1). Catalysed by aspartate aminotransferase: QWT69_08220.
  Phosphoenolpyruvate <=> Pyruvate. Nucleoside triphosphate + Pyruvate <=> NDP + Phosphoenolpyruvate (R02320, EC 2.7.1.40). Catalysed by pyruvate kinase: pyk.
  L-Threonine O-3-phosphate <=> D-1-Aminopropan-2-ol O-phosphate. L-Threonine O-3-phosphate <=> D-1-Aminopropan-2-ol O-phosphate + CO2 (R06530, EC 4.1.1.81). Catalysed by threonine-phosphate decarboxylase: QWT69_02220.
  2-Oxoglutarate <=> Succinyl-CoA. 2-Oxoglutarate + CoA + NAD+ <=> Succinyl-CoA + CO2 + NADH + H+ (R08549, EC 1.2.1.105). Catalysed by 2-oxoglutarate dehydrogenase E1 component: QWT69_07775; dihydrolipoyl dehydrogenase: lpdA, QWT69_13610; 2-oxoglutarate dehydrogenase E2 component (dihydrolipoamide succinyltransferase): odhB.
  D-Glutamate <=> D-Glutamine. D-Glutamine + H2O <=> D-Glutamate + Ammonia (R01579, EC 3.5.1.2). Catalysed by phosphoribosylformylglycinamidine synthase subunit PurQ / glutaminase: purQ.
  trans,trans-Farnesyl diphosphate <=> Squalene. 2 trans,trans-Farnesyl diphosphate + NADPH + H+ <=> Squalene + 2 Diphosphate + NADP+ (R06223, EC 2.5.1.21). Catalysed by farnesyl-diphosphate farnesyltransferase: QWT69_12685.
  2-Hydroxy-6-oxoocta-2,4,7-trienoate <=> 3-Vinylcatechol. 3-Vinylcatechol + Oxygen <=> 2-Hydroxy-6-oxoocta-2,4,7-trienoate (R05404, EC 1.13.11.2). Catalysed by catechol 2,3-dioxygenase: QWT69_01050.
  2-Methylpropanoyl-CoA <=> 2-Methylprop-2-enoyl-CoA. 2-Methylpropanoyl-CoA + Acceptor <=> 2-Methylprop-2-enoyl-CoA + Reduced acceptor (R02661, EC 1.3.8.1, 1.3.8.7). Catalysed by butyryl-CoA dehydrogenase: QWT69_02290; acyl-CoA dehydrogenase: QWT69_01370.
  2-Methylprop-2-enoyl-CoA <=> (S)-3-Hydroxyisobutyryl-CoA. 2-Methylprop-2-enoyl-CoA + H2O <=> (S)-3-Hydroxyisobutyryl-CoA (R04224, EC 4.2.1.17). Catalysed by enoyl-CoA hydratase: QWT69_13690.
  (S)-Methylmalonate semialdehyde <=> Propanoyl-CoA. (S)-Methylmalonate semialdehyde + CoA + NAD+ <=> Propanoyl-CoA + CO2 + NADH + H+ (R00935, EC 1.2.1.27). Catalysed by malonate-semialdehyde dehydrogenase (acetylating) / methylmalonate-semialdehyde dehydrogenase: QWT69_01180, QWT69_06170.
  (S)-Methylmalonate semialdehyde <=> Methylmalonate. (S)-Methylmalonate semialdehyde + NAD+ + H2O <=> Methylmalonate + NADH + H+ (R03869, EC 1.2.1.3). Catalysed by aldehyde dehydrogenase (NAD+): QWT69_03125, QWT69_13680.
  2-Methylpropanoyl-CoA <=> [Dihydrolipoyllysine-residue (2-methylpropanoyl)transferase] S-(2-methylpropanoyl)dihydrolipoyllysine. 2-Methylpropanoyl-CoA + Enzyme N6-(dihydrolipoyl)lysine <=> CoA + [Dihydrolipoyllysine-residue (2-methylpropanoyl)transferase] S-(2-methylpropanoyl)dihydrolipoyllysine (R02662, EC 2.3.1.168). Catalysed by 2-oxoisovalerate dehydrogenase E2 component (dihydrolipoyl transacylase): QWT69_07320, QWT69_13615.
  D-Phenylalanine <=> Phenylpyruvate. D-Phenylalanine + 2-Oxoglutarate <=> Phenylpyruvate + D-Glutamate (R01582, EC 2.6.1.21). Catalysed by D-alanine transaminase: dat.
  L-Phenylalanine <=> Phenylpyruvate. L-Phenylalanine + H2O + NAD+ <=> Phenylpyruvate + Ammonia + NADH + H+ (R00688, EC 1.4.1.20). Catalysed by phenylalanine dehydrogenase: QWT69_13630.
  2-Phenylacetamide <=> Phenylacetic acid. 2-Phenylacetamide + H2O <=> Phenylacetic acid + Ammonia (R02540, EC 3.5.1.4). Catalysed by amidase: QWT69_12205.
  L-Tyrosine <=> 3-(4-Hydroxyphenyl)pyruvate. L-Tyrosine + H2O + NAD+ <=> 3-(4-Hydroxyphenyl)pyruvate + Ammonia + NADH + H+ (R09830, EC 1.4.1.20). Catalysed by phenylalanine dehydrogenase: QWT69_13630.
  4-Hydroxyphenylacetate <=> 3,4-Dihydroxyphenylacetate. 4-Hydroxyphenylacetate + Oxygen + NADH + H+ <=> 3,4-Dihydroxyphenylacetate + NAD+ + H2O (R02698, EC 1.14.14.9). Catalysed by 4-hydroxyphenylacetate 3-monooxygenase: hpaB (QWT69_13575), hpaB (QWT69_14260); FAD reductase [NAD(P)H]: QWT69_02010.
  4-Hydroxy-3-methoxy-benzaldehyde <=> Vanillate. 4-Hydroxy-3-methoxy-benzaldehyde + NAD+ + H2O <=> Vanillate + NADH + H+ (R05699, EC 1.2.1.67). Catalysed by vanillin dehydrogenase: QWT69_01035.
  Ferulate <=> Feruloyl-CoA. Ferulate + CoA + ATP <=> Feruloyl-CoA + Products of ATP breakdown (R05744, EC 6.2.1.34). Catalysed by trans-feruloyl-CoA synthase: QWT69_04480.
  Itaconate <=> Itaconyl-CoA. ATP + Itaconate + CoA <=> ADP + Orthophosphate + Itaconyl-CoA (R02404, EC 6.2.1.5). Catalysed by succinyl-CoA synthetase alpha subunit: sucD; succinyl-CoA synthetase beta subunit: sucC.
  Glycerone phosphate <=> Methylglyoxal. Glycerone phosphate <=> Methylglyoxal + Orthophosphate (R01016, EC 4.2.3.3). Catalysed by methylglyoxal synthase: mgsA (QWT69_11750).
  GTP <=> Guanosine 3'-diphosphate 5'-triphosphate. ATP + GTP <=> AMP + Guanosine 3'-diphosphate 5'-triphosphate (R00429, EC 2.7.6.5). Catalysed by GTP diphosphokinase / guanosine-3',5'-bis(diphosphate) 3'-diphosphatase: QWT69_06545; GTP pyrophosphokinase: QWT69_04725.
  Guanosine 3',5'-bis(diphosphate) <=> GDP. Guanosine 3',5'-bis(diphosphate) + H2O <=> GDP + Diphosphate (R00336, EC 3.1.7.2). Catalysed by GTP diphosphokinase / guanosine-3',5'-bis(diphosphate) 3'-diphosphatase: QWT69_06545.
  GDP <=> GTP. GTP + Pyruvate <=> GDP + Phosphoenolpyruvate (R00430, EC 2.7.1.40). Catalysed by pyruvate kinase: pyk.
  Guanine <=> GMP. GMP + Diphosphate <=> Guanine + 5-Phospho-alpha-D-ribose 1-diphosphate (R01229, EC 2.4.2.22, 2.4.2.8). Catalysed by hypoxanthine phosphoribosyltransferase: hpt (QWT69_00475); xanthine phosphoribosyltransferase: QWT69_11365.
  Xanthine <=> Xanthosine 5'-phosphate. Xanthosine 5'-phosphate + Diphosphate <=> Xanthine + 5-Phospho-alpha-D-ribose 1-diphosphate (R02142, EC 2.4.2.22, 2.4.2.8). Catalysed by hypoxanthine phosphoribosyltransferase: hpt; xanthine phosphoribosyltransferase: QWT69_11365.
  Xanthosine <=> Xanthine. Xanthosine + Orthophosphate <=> Xanthine + alpha-D-Ribose 1-phosphate (R02297, EC 2.4.2.1). Catalysed by purine-nucleoside phosphorylase: deoD.
  dGTP <=> dGMP. dGTP + H2O <=> dGMP + Diphosphate (R01855, EC 3.6.1.-). Catalysed by XTP/dITP diphosphohydrolase: QWT69_06075.
  Deoxyguanosine <=> dGMP. ATP + Deoxyguanosine <=> ADP + dGMP (R01967, EC 2.7.1.113). Catalysed by deoxyguanosine kinase: QWT69_00140.
  Deoxyguanosine <=> Guanine. Deoxyguanosine + Orthophosphate <=> Guanine + 2-Deoxy-D-ribose 1-phosphate (R01969, EC 2.4.2.1). Catalysed by purine-nucleoside phosphorylase: deoD.
  Dihydrofolate <=> Folate. Dihydrofolate + NAD+ <=> Folate + NADH + H+ (R02235, EC 1.5.1.3). Catalysed by dihydrofolate reductase: QWT69_07705.
  Folate <=> Tetrahydrofolate. Tetrahydrofolate + 2 NAD+ <=> Folate + 2 NADH + 2 H+ (R00937, EC 1.5.1.3). Catalysed by dihydrofolate reductase: QWT69_07705.
  Folinic acid <=> 5,10-Methenyltetrahydrofolate. ATP + Folinic acid + H+ <=> ADP + Orthophosphate + 5,10-Methenyltetrahydrofolate (R02301, EC 6.3.3.2). Catalysed by 5-formyltetrahydrofolate cyclo-ligase: QWT69_07030.
  Tetrahydrofolate <=> 10-Formyltetrahydrofolate. L-Methionyl-tRNA + 10-Formyltetrahydrofolate <=> Tetrahydrofolate + N-Formylmethionyl-tRNA (R03940, EC 2.1.2.9). Catalysed by methionyl-tRNA formyltransferase: fmt (QWT69_09380).
  Tetrahydrofolate <=> 5,10-Methenyltetrahydrofolate. 5'-Phosphoribosylglycinamide + 5,10-Methenyltetrahydrofolate + H2O <=> 5'-Phosphoribosyl-N-formylglycinamide + Tetrahydrofolate (R04326, EC 2.1.2.2). Catalysed by phosphoribosylglycinamide formyltransferase 1: purN.
  Folate <=> Tetrahydrofolate. Tetrahydrofolate + 2 NADP+ <=> Folate + 2 NADPH + 2 H+ (R00940, EC 1.5.1.3). Catalysed by dihydrofolate reductase: QWT69_07705.
  Dihydrofolate <=> Folate. Dihydrofolate + NADP+ <=> Folate + NADPH + H+ (R02236, EC 1.5.1.3). Catalysed by dihydrofolate reductase: QWT69_07705.
  L-Methionine <=> Methanethiol. O-Acetyl-L-homoserine + Methanethiol <=> L-Methionine + Acetate (R00651, EC 2.5.1.49). Catalysed by O-acetylhomoserine (thiol)-lyase: QWT69_01215.
  Thiosulfate <=> Sulfite. Thiosulfate + Cyanide ion <=> Sulfite + Thiocyanate (R01931, EC 2.8.1.1). Catalysed by thiosulfate/3-mercaptopyruvate sulfurtransferase: QWT69_08140.
  P1,P4-Bis(5'-adenosyl)tetraphosphate <=> ADP. P1,P4-Bis(5'-adenosyl)tetraphosphate + H2O <=> 2 ADP (R00125, EC 3.6.1.41). Catalysed by bis(5'-nucleosyl)-tetraphosphatase (symmetrical): yqeK (QWT69_06715).
  Adenosine <=> Adenine. Adenosine + Orthophosphate <=> Adenine + alpha-D-Ribose 1-phosphate (R01561, EC 2.4.2.1). Catalysed by purine-nucleoside phosphorylase: deoD; purine-nucleoside/S-methyl-5'-thioadenosine phosphorylase / adenosine deaminase: pgeF.
  AMP <=> Adenine. AMP + Diphosphate <=> Adenine + 5-Phospho-alpha-D-ribose 1-diphosphate (R00190, EC 2.4.2.7). Catalysed by adenine phosphoribosyltransferase: QWT69_06540.
  dATP <=> dADP. dATP + Pyruvate <=> dADP + Phosphoenolpyruvate (R01138, EC 2.7.1.40). Catalysed by pyruvate kinase: pyk.
  dADP <=> dAMP. ATP + dAMP <=> ADP + dADP (R01547, EC 2.7.4.3). Catalysed by adenylate kinase: QWT69_15685.
  Deoxyadenosine <=> Adenine. Deoxyadenosine + Orthophosphate <=> Adenine + 2-Deoxy-D-ribose 1-phosphate (R02557, EC 2.4.2.1). Catalysed by purine-nucleoside phosphorylase: deoD.
  dAMP <=> Deoxyadenosine. ATP + Deoxyadenosine <=> ADP + dAMP (R02089, EC 2.7.1.76). Catalysed by deoxyadenosine/deoxycytidine kinase: QWT69_00145.
  L-Methionine <=> Methanethiol. L-Methionine + H2O <=> Methanethiol + Ammonia + 2-Oxobutanoate (R00654, EC 4.4.1.11). Catalysed by methionine-gamma-lyase: megL (QWT69_05540).
  L-Methionine <=> L-Methionine S-oxide. L-Methionine + Thioredoxin disulfide + H2O <=> L-Methionine S-oxide + Thioredoxin (R02025, EC 1.8.4.14). Catalysed by L-methionine (R)-S-oxide reductase: QWT69_05545.
  Cob(I)yrinate a,c diamide <=> Adenosyl cobyrinate a,c diamide. Cob(I)yrinate a,c diamide + ATP <=> Adenosyl cobyrinate a,c diamide + Triphosphate (R05220, EC 2.5.1.17). Catalysed by cob(I)alamin adenosyltransferase: QWT69_02250.
  1-(5'-Phosphoribosyl)-5-amino-4-imidazolecarboxamide <=> 5-Amino-4-imidazolecarboxyamide. 1-(5'-Phosphoribosyl)-5-amino-4-imidazolecarboxamide + Diphosphate <=> 5-Amino-4-imidazolecarboxyamide + 5-Phospho-alpha-D-ribose 1-diphosphate (R04378, EC 2.4.2.7). Catalysed by adenine phosphoribosyltransferase: QWT69_06540.
  Hypoxanthine <=> Adenine. Adenine + H2O <=> Hypoxanthine + Ammonia (R01244, EC 3.5.4.2). Catalysed by adenine deaminase: QWT69_12500.
  Hypoxanthine <=> Deoxyinosine. Deoxyinosine + Orthophosphate <=> Hypoxanthine + 2-Deoxy-D-ribose 1-phosphate (R02748, EC 2.4.2.1). Catalysed by purine-nucleoside phosphorylase: deoD.
  IMP <=> Hypoxanthine. IMP + Diphosphate <=> Hypoxanthine + 5-Phospho-alpha-D-ribose 1-diphosphate (R01132, EC 2.4.2.8). Catalysed by hypoxanthine phosphoribosyltransferase: hpt.
  IMP <=> GMP. IMP + Ammonia + NADP+ <=> GMP + NADPH + H+ (R01134, EC 1.7.1.7). Catalysed by GMP reductase: guaC (QWT69_16865).
  Dimethylallyl diphosphate <=> tRNA containing 6-isopentenyladenosine. Dimethylallyl diphosphate + tRNA adenine <=> Diphosphate + tRNA containing 6-isopentenyladenosine (R01122, EC 2.5.1.75). Catalysed by tRNA dimethylallyltransferase: miaA (QWT69_08740).
  3-Methyl-2-oxobutanoic acid <=> L-Valine. L-Valine + H2O + NAD+ <=> 3-Methyl-2-oxobutanoic acid + Ammonia + NADH + H+ (R01434, EC 1.4.1.9). Catalysed by leucine dehydrogenase: QWT69_07295.
  3-Methyl-2-oxobutanoic acid <=> [Dihydrolipoyllysine-residue (2-methylpropanoyl)transferase] S-(2-methylpropanoyl)dihydrolipoyllysine. 3-Methyl-2-oxobutanoic acid + Enzyme N6-(lipoyl)lysine <=> [Dihydrolipoyllysine-residue (2-methylpropanoyl)transferase] S-(2-methylpropanoyl)dihydrolipoyllysine + CO2 (R01701, EC 1.2.4.4). Catalysed by 2-oxoisovalerate dehydrogenase E1 component subunit alpha: QWT69_07310, pdhA; 2-oxoisovalerate dehydrogenase E1 component subunit beta: QWT69_07315, QWT69_13620.
  2-Oxobutanoate <=> 2-(alpha-Hydroxypropyl)thiamine diphosphate. 2-Oxobutanoate + Thiamin diphosphate <=> 2-(alpha-Hydroxypropyl)thiamine diphosphate + CO2 (R10996, EC 1.2.4.4). Catalysed by 2-oxoisovalerate dehydrogenase E1 component subunit alpha: QWT69_07310, pdhA; 2-oxoisovalerate dehydrogenase E1 component subunit beta: QWT69_07315, QWT69_13620.
  2-(alpha-Hydroxypropyl)thiamine diphosphate <=> Enzyme N6-(S-propyldihydrolipoyl)lysine. 2-(alpha-Hydroxypropyl)thiamine diphosphate + Enzyme N6-(lipoyl)lysine <=> Enzyme N6-(S-propyldihydrolipoyl)lysine + Thiamin diphosphate (R10997, EC 1.2.4.4). Catalysed by 2-oxoisovalerate dehydrogenase E1 component subunit alpha: QWT69_07310, pdhA; 2-oxoisovalerate dehydrogenase E1 component subunit beta: QWT69_07315, QWT69_13620.
  (S)-3-Methyl-2-oxopentanoic acid <=> L-Isoleucine. L-Isoleucine + NAD+ + H2O <=> (S)-3-Methyl-2-oxopentanoic acid + Ammonia + NADH + H+ (R02196, EC 1.4.1.9). Catalysed by leucine dehydrogenase: QWT69_07295.
  (S)-3-Methyl-2-oxopentanoic acid <=> [Dihydrolipoyllysine-residue (2-methylpropanoyl)transferase] S-(2-methylbutanoyl)dihydrolipoyllysine. (S)-3-Methyl-2-oxopentanoic acid + Enzyme N6-(lipoyl)lysine <=> [Dihydrolipoyllysine-residue (2-methylpropanoyl)transferase] S-(2-methylbutanoyl)dihydrolipoyllysine + CO2 (R04225, EC 1.2.4.4). Catalysed by 2-oxoisovalerate dehydrogenase E1 component subunit alpha: QWT69_07310, pdhA; 2-oxoisovalerate dehydrogenase E1 component subunit beta: QWT69_07315, QWT69_13620.
  (S)-2-Methylbutanoyl-CoA <=> [Dihydrolipoyllysine-residue (2-methylpropanoyl)transferase] S-(2-methylbutanoyl)dihydrolipoyllysine. (S)-2-Methylbutanoyl-CoA + Enzyme N6-(dihydrolipoyl)lysine <=> CoA + [Dihydrolipoyllysine-residue (2-methylpropanoyl)transferase] S-(2-methylbutanoyl)dihydrolipoyllysine (R03174, EC 2.3.1.168). Catalysed by 2-oxoisovalerate dehydrogenase E2 component (dihydrolipoyl transacylase): QWT69_07320, QWT69_13615.
  D-Fructose 1-phosphate <=> Glycerone phosphate. D-Fructose 1-phosphate <=> Glycerone phosphate + D-Glyceraldehyde (R02568, EC 4.1.2.13). Catalysed by fructose-bisphosphate aldolase, class II: QWT69_02330.
  CTP <=> CMP. CTP + H2O <=> CMP + Diphosphate (R00515, EC 3.6.1.-). Catalysed by nucleoside triphosphate pyrophosphatase: QWT69_06390.
  Cytidine <=> Uridine. Cytidine + H2O <=> Uridine + Ammonia (R01878, EC 3.5.4.5). Catalysed by cytidine deaminase: QWT69_06870.
  Uracil <=> Pseudouridine 5'-phosphate. Uracil + D-Ribose 5-phosphate <=> Pseudouridine 5'-phosphate + H2O (R01055, EC 4.2.1.70). Catalysed by pseudouridylate synthase: QWT69_08645.
  Cytidine <=> Cytosine. Cytidine + Orthophosphate <=> Cytosine + alpha-D-Ribose 1-phosphate (R02296, EC 2.4.2.2). Catalysed by pyrimidine-nucleoside phosphorylase: QWT69_08585.
  CMP <=> Cytidine. ATP + Cytidine <=> ADP + CMP (R00513, EC 2.7.1.48). Catalysed by uridine kinase: udk (QWT69_06665).
  CMP <=> Cytidine. UTP + Cytidine <=> UDP + CMP (R00516). Catalysed by uridine kinase: udk.
  CMP <=> Cytidine. GTP + Cytidine <=> GDP + CMP (R00517, EC 2.7.1.48). Catalysed by uridine kinase: udk.
  CMP <=> Cytidine. dATP + Cytidine <=> dADP + CMP (R01548). Catalysed by uridine kinase: udk.
  CMP <=> Cytidine. dGTP + Cytidine <=> dGDP + CMP (R02091). Catalysed by uridine kinase: udk.
  CMP <=> Cytidine. dCTP + Cytidine <=> dCDP + CMP (R02371). Catalysed by uridine kinase: udk.
  CMP <=> Cytidine. dUTP + Cytidine <=> dUDP + CMP (R02372). Catalysed by uridine kinase: udk.
  CDP <=> CMP. ATP + CMP <=> ADP + CDP (R00512, EC 2.7.4.25). Catalysed by CMP/dCMP kinase: cmk (QWT69_08435).
  dUDP <=> dUMP. ATP + dUMP <=> ADP + dUDP (R02098, EC 2.7.4.9). Catalysed by dTMP kinase: tmk.
  dUMP <=> dCMP. dCMP + H2O <=> dUMP + Ammonia (R01663, EC 3.5.4.12). Catalysed by dCMP deaminase: QWT69_06735.
  Glutaryl-CoA <=> Glutaconyl-1-CoA. Glutaryl-CoA + Acceptor <=> Glutaconyl-1-CoA + Reduced acceptor (R05579, EC 1.3.99.32). Catalysed by glutaryl-CoA dehydrogenase (non-decarboxylating): QWT69_01795.
  D-Lysine <=> 6-Amino-2-oxohexanoate. D-Lysine + 2-Oxo acid <=> 6-Amino-2-oxohexanoate + D-Amino acid (R02851, EC 2.6.1.21). Catalysed by D-alanine transaminase: dat.
  D-Serine <=> Pyruvate. D-Serine <=> Pyruvate + Ammonia (R00221, EC 4.3.1.18). Catalysed by D-serine dehydratase: QWT69_16335.
  L-Serine <=> Dehydroalanine. L-Serine <=> Dehydroalanine + H2O (R00590, EC 4.3.1.17). Catalysed by L-serine dehydratase: sdaAA, sdaAB.
  L-Serine <=> 5,10-Methylenetetrahydromethanopterin. L-Serine + 5,6,7,8-Tetrahydromethanopterin <=> 5,10-Methylenetetrahydromethanopterin + Glycine + H2O (R09099, EC 2.1.2.1). Catalysed by glycine hydroxymethyltransferase: glyA.
  Chitobiose <=> N-Acetyl-D-glucosamine. Chitobiose + H2O <=> 2 N-Acetyl-D-glucosamine (R00022, EC 3.2.1.52). Catalysed by beta-N-acetylhexosaminidase: nagZ (QWT69_05220).
  Uroporphyrinogen I <=> Coproporphyrinogen I. Uroporphyrinogen I <=> Coproporphyrinogen I + 4 CO2 (R04972, EC 4.1.1.37). Catalysed by uroporphyrinogen decarboxylase: hemE.
  Heme <=> Heme O. Heme + H2O + trans,trans-Farnesyl diphosphate <=> Heme O + Diphosphate (R07411, EC 2.5.1.141). Catalysed by heme o synthase: cyoE (QWT69_09745), cyoE (QWT69_10230).
  Heme O <=> Heme A. Heme O + H2O + 2 Acceptor <=> Heme A + 2 Reduced acceptor (R07412, EC 1.17.99.9). Catalysed by heme a synthase: QWT69_09750.
  L-Proline <=> Hydroxyproline. L-Proline + 2-Oxoglutarate + Oxygen <=> Hydroxyproline + Succinate + CO2 (R01252, EC 1.14.11.2). Catalysed by prolyl 4-hydroxylase: QWT69_11300.
  Hydroxyproline <=> L-1-Pyrroline-3-hydroxy-5-carboxylate. Hydroxyproline + NAD+ <=> L-1-Pyrroline-3-hydroxy-5-carboxylate + NADH + H+ (R03291, EC 1.5.1.2). Catalysed by pyrroline-5-carboxylate reductase: proC.
  Hydroxyproline <=> L-1-Pyrroline-3-hydroxy-5-carboxylate. Hydroxyproline + NADP+ <=> L-1-Pyrroline-3-hydroxy-5-carboxylate + NADPH + H+ (R03293, EC 1.5.1.2). Catalysed by pyrroline-5-carboxylate reductase: proC.
  alpha-D-Ribose 1-phosphate <=> D-Ribose 5-phosphate (R01057, EC 5.4.2.2, 5.4.2.7). Catalysed by phosphoglucomutase: QWT69_11100; phosphopentomutase: deoB (QWT69_08590).
  UMP <=> UTP. UTP + H2O <=> UMP + Diphosphate (R00662, EC 3.6.1.-). Catalysed by nucleoside triphosphate pyrophosphatase: QWT69_06390.
  UMP <=> Uracil. UMP + Diphosphate <=> Uracil + 5-Phospho-alpha-D-ribose 1-diphosphate (R00966, EC 2.4.2.9). Catalysed by uracil phosphoribosyltransferase: upp (QWT69_02435); pyrimidine operon attenuation protein / uracil phosphoribosyltransferase: pyrR (QWT69_09460).
  UMP <=> Uridine. UTP + Uridine <=> UDP + UMP (R00967). Catalysed by uridine kinase: udk.
  UMP <=> Uridine. GTP + Uridine <=> GDP + UMP (R00968, EC 2.7.1.48). Catalysed by uridine kinase: udk.
  UMP <=> Uridine. ITP + Uridine <=> IDP + UMP (R00970). Catalysed by uridine kinase: udk.
  UMP <=> Uridine. dGTP + Uridine <=> dGDP + UMP (R01880). Catalysed by uridine kinase: udk.
  UMP <=> Uridine. dTTP + Uridine <=> dTDP + UMP (R02097). Catalysed by uridine kinase: udk.
  UMP <=> Uridine. dCTP + Uridine <=> dCDP + UMP (R02327). Catalysed by uridine kinase: udk.
  UMP <=> Uridine. dUTP + Uridine <=> dUDP + UMP (R02332). Catalysed by uridine kinase: udk.
  Thiamin diphosphate <=> Thiamin monophosphate. Thiamin diphosphate + H2O <=> Thiamin monophosphate + Orthophosphate (R00615, EC 3.6.1.-). Catalysed by ribosome biogenesis GTPase / thiamine phosphate phosphatase: rsgA.
  Thiamin diphosphate <=> Thiamin triphosphate. Thiamin diphosphate + ADP <=> Thiamin triphosphate + AMP (R11319, EC 2.7.4.3). Catalysed by adenylate kinase: QWT69_15685.
  Inositol 1-phosphate <=> myo-Inositol. Inositol 1-phosphate + H2O <=> myo-Inositol + Orthophosphate (R01185, EC 3.1.3.25). Catalysed by myo-inositol-1(or 4)-monophosphatase: QWT69_09795.
  Menaquinone <=> Menaquinol. Menaquinone + H+ + NADH <=> Menaquinol + NAD+ (R02964, EC 1.6.5.2). Catalysed by NAD(P)H dehydrogenase (quinone): wrbA (QWT69_06140).
  2-Polyprenyl-6-methoxy-1,4-benzoquinone <=> 2-Polyprenyl-3-methyl-6-methoxy-1,4-benzoquinone. 2-Polyprenyl-6-methoxy-1,4-benzoquinone + S-Adenosyl-L-methionine <=> 2-Polyprenyl-3-methyl-6-methoxy-1,4-benzoquinone + S-Adenosyl-L-homocysteine (R08774). Catalysed by demethylmenaquinone methyltransferase / 2-methoxy-6-polyprenyl-1,4-benzoquinol methylase: QWT69_08370.
  Links Ubiquinol and Ubiquinone. 2 Ubiquinol + Oxygen + 4 H+ <=> 2 Ubiquinone + 2 H2O + 4 H+ (R11325, EC 7.1.1.7). Catalysed by cytochrome bd ubiquinol oxidase subunit I: QWT69_12435; cytochrome bd ubiquinol oxidase subunit II: QWT69_12430.
  meso-2,6-Diaminoheptanedioate <=> UDP-N-acetylmuramoyl-L-alanyl-gamma-D-glutamyl-meso-2,6-diaminopimelate. ATP + UDP-N-acetylmuramoyl-L-alanyl-D-glutamate + meso-2,6-Diaminoheptanedioate <=> ADP + Orthophosphate + UDP-N-acetylmuramoyl-L-alanyl-gamma-D-glutamyl-meso-2,6-diaminopimelate (R02788, EC 6.3.2.13). Catalysed by UDP-N-acetylmuramoyl-L-alanyl-D-glutamate--2,6-diaminopimelate ligase: QWT69_09690.
  UDP-N-acetylmuramoyl-L-alanyl-gamma-D-glutamyl-meso-2,6-diaminopimelate <=> UDP-N-acetylmuramoyl-L-alanyl-D-glutamyl-6-carboxy-L-lysyl-D-alanyl-D-alanine. ATP + UDP-N-acetylmuramoyl-L-alanyl-gamma-D-glutamyl-meso-2,6-diaminopimelate + D-Alanyl-D-alanine <=> ADP + Orthophosphate + UDP-N-acetylmuramoyl-L-alanyl-D-glutamyl-6-carboxy-L-lysyl-D-alanyl-D-alanine (R04617, EC 6.3.2.10). Catalysed by UDP-N-acetylmuramoyl-tripeptide--D-alanyl-D-alanine ligase: murF (QWT69_07950), QWT69_07965, QWT69_07975, murF (QWT69_14720).
  UDP-N-acetylmuramoyl-L-alanyl-D-glutamyl-6-carboxy-L-lysyl-D-alanyl-D-alanine <=> Undecaprenyl-diphospho-N-acetylmuramoyl-L-alanyl-D-glutamyl-meso-2,6-diaminopimeloyl-D-alanyl-D-alanine. UDP-N-acetylmuramoyl-L-alanyl-D-glutamyl-6-carboxy-L-lysyl-D-alanyl-D-alanine + di-trans,poly-cis-Undecaprenyl phosphate <=> UMP + Undecaprenyl-diphospho-N-acetylmuramoyl-L-alanyl-D-glutamyl-meso-2,6-diaminopimeloyl-D-alanyl-D-alanine (R05630, EC 2.7.8.13). Catalysed by phospho-N-acetylmuramoyl-pentapeptide-transferase: mraY (QWT69_09565).
  Undecaprenyl-diphospho-N-acetylmuramoyl-L-alanyl-D-glutamyl-meso-2,6-diaminopimeloyl-D-alanyl-D-alanine <=> Undecaprenyl-diphospho-N-acetylmuramoyl-(N-acetylglucosamine)-L-alanyl-D-glutamyl-meso-2,6-diaminopimeloyl-D-alanyl-D-alanine. Undecaprenyl-diphospho-N-acetylmuramoyl-L-alanyl-D-glutamyl-meso-2,6-diaminopimeloyl-D-alanyl-D-alanine + UDP-N-acetyl-alpha-D-glucosamine <=> Undecaprenyl-diphospho-N-acetylmuramoyl-(N-acetylglucosamine)-L-alanyl-D-glutamyl-meso-2,6-diaminopimeloyl-D-alanyl-D-alanine + UDP (R05032, EC 2.4.1.227). Catalysed by UDP-N-acetylglucosamine--N-acetylmuramyl-(pentapeptide) pyrophosphoryl-undecaprenol N-acetylglucosamine transferase: QWT69_07770.
  D-Glucuronolactone <=> D-Glucarate. D-Glucuronolactone + NAD+ + 2 H2O <=> D-Glucarate + NADH + H+ (R02957, EC 1.2.1.3). Catalysed by aldehyde dehydrogenase (NAD+): QWT69_03125, QWT69_13680.
  2,5-Dioxopentanoate <=> 2-Oxoglutarate. 2,5-Dioxopentanoate + NAD+ + H2O <=> 2-Oxoglutarate + NADH + H+ (R11768, EC 1.2.1.-). Catalysed by alpha-ketoglutaric semialdehyde dehydrogenase: QWT69_01785.
  O-Succinyl-L-homoserine <=> 2-Oxobutanoate. O-Succinyl-L-homoserine + H2O <=> 2-Oxobutanoate + Succinate + Ammonia (R00999, EC 2.5.1.48). Catalysed by cystathionine gamma-synthase: QWT69_12645.
  O-Succinyl-L-homoserine <=> L-Homocysteine. O-Succinyl-L-homoserine + Hydrogen sulfide <=> L-Homocysteine + Succinate (R01288, EC 2.5.1.48). Catalysed by cystathionine gamma-synthase: QWT69_12645.
  Indole-3-acetaldehyde <=> Indole-3-acetate. Indole-3-acetaldehyde + NAD+ + H2O <=> Indole-3-acetate + NADH + H+ (R02678, EC 1.2.1.3). Catalysed by aldehyde dehydrogenase (NAD+): QWT69_03125, QWT69_13680.
  (Indol-3-yl)acetamide <=> Indole-3-acetate. (Indol-3-yl)acetamide + H2O <=> Indole-3-acetate + Ammonia (R03096, EC 3.5.1.4). Catalysed by amidase: QWT69_12205.
  L-Formylkynurenine <=> Formylanthranilate. L-Formylkynurenine + H2O <=> Formylanthranilate + L-Alanine (R03936, EC 3.7.1.3). Catalysed by kynureninase: kynU.
  Formylanthranilate <=> Anthranilate. Formylanthranilate + H2O <=> Formate + Anthranilate (R00988, EC 3.5.1.9). Catalysed by arylformamidase: kynB.
  Anthranilate <=> L-Kynurenine. L-Kynurenine + H2O <=> Anthranilate + L-Alanine (R00987, EC 3.7.1.3). Catalysed by kynureninase: kynU.
  Anthranilate <=> 3-Hydroxyanthranilate. Anthranilate + FADH2 + Oxygen <=> 3-Hydroxyanthranilate + FAD + H2O (R09517, EC 1.14.14.8). Catalysed by FAD reductase [NAD(P)H]: QWT69_02010.
  3-Hydroxyanthranilate <=> Cinnavalininate. 2 3-Hydroxyanthranilate + 4 Oxygen <=> Cinnavalininate + 2 Superoxide + 2 Hydrogen peroxide + 2 H+ (R02670, EC 1.11.1.6). Catalysed by catalase: QWT69_03455, QWT69_05885, QWT69_13480.
  Nicotinate D-ribonucleotide <=> Nicotinate. Nicotinate D-ribonucleotide + Diphosphate + ADP + Orthophosphate <=> Nicotinate + 5-Phospho-alpha-D-ribose 1-diphosphate + ATP + H2O + H+ (R01724, EC 6.3.4.21). Catalysed by nicotinate phosphoribosyltransferase: QWT69_12630.
  Nicotinate D-ribonucleoside <=> Nicotinate. Nicotinate D-ribonucleoside + Orthophosphate <=> Nicotinate + alpha-D-Ribose 1-phosphate + H+ (R02295, EC 2.4.2.1). Catalysed by purine-nucleoside phosphorylase: deoD.
  NAD+ <=> NADP+. ATP + NAD+ <=> ADP + NADP+ (R00104, EC 2.7.1.23). Catalysed by NAD+ kinase: QWT69_04730.
  dGDP <=> dGTP. dGTP + Pyruvate <=> dGDP + Phosphoenolpyruvate (R01858, EC 2.7.1.40). Catalysed by pyruvate kinase: pyk.
  dGDP <=> dGMP. ATP + dGMP <=> ADP + dGDP (R02090, EC 2.7.4.8). Catalysed by guanylate kinase: gmk.
  dCDP <=> dCMP. ATP + dCMP <=> ADP + dCDP (R01665, EC 2.7.4.25). Catalysed by CMP/dCMP kinase: cmk.
  4-Methyl-2-oxopentanoate <=> L-Leucine. L-Leucine + H2O + NAD+ <=> 4-Methyl-2-oxopentanoate + Ammonia + NADH + H+ (R01088, EC 1.4.1.9). Catalysed by leucine dehydrogenase: QWT69_07295.
  Links Enzyme N6-(lipoyl)lysine + 4-Methyl-2-oxopentanoate and [Dihydrolipoyllysine-residue (2-methylpropanoyl)transferase] S-(3-methylbutanoyl)dihydrolipoyllysine. 4-Methyl-2-oxopentanoate + Enzyme N6-(lipoyl)lysine <=> [Dihydrolipoyllysine-residue (2-methylpropanoyl)transferase] S-(3-methylbutanoyl)dihydrolipoyllysine + CO2 (R01702, EC 1.2.4.4). Catalysed by 2-oxoisovalerate dehydrogenase E1 component subunit alpha: QWT69_07310, pdhA; 2-oxoisovalerate dehydrogenase E1 component subunit beta: QWT69_07315, QWT69_13620.
  L-Alanine <=> Pyruvate. L-Alanine + NAD+ + H2O <=> Pyruvate + Ammonia + NADH + H+ (R00396, EC 1.4.1.1). Catalysed by alanine dehydrogenase: ald (QWT69_05625).
  L-Alanine <=> D-Alanine (R00401, EC 5.1.1.1). Catalysed by alanine racemase: alr (QWT69_14680).
  2,3-Dihydroxytoluene <=> 2-Hydroxy-6-keto-2,4-heptadienoate. 2,3-Dihydroxytoluene + Oxygen <=> 2-Hydroxy-6-keto-2,4-heptadienoate (R04089, EC 1.13.11.2). Catalysed by catechol 2,3-dioxygenase: QWT69_01050.
  Formate <=> CO2. Formate + NAD+ <=> H+ + CO2 + NADH (R00519, EC 1.17.1.9). Catalysed by formate dehydrogenase major subunit: fdhF (QWT69_07555).
  N(omega)-Hydroxyarginine <=> Nitric oxide. 2 N(omega)-Hydroxyarginine + Reduced flavodoxin + 2 Oxygen <=> 2 L-Citrulline + 2 Nitric oxide + Oxidized flavodoxin + 2 H2O (R11713, EC 1.14.14.47). Catalysed by nitric-oxide synthase, bacterial: QWT69_12355.
  4-Guanidinobutanamide <=> 4-Guanidinobutanoate. 4-Guanidinobutanamide + H2O <=> 4-Guanidinobutanoate + Ammonia (R03180, EC 3.5.1.4). Catalysed by amidase: QWT69_12205.
  D-Arginine <=> 5-Guanidino-2-oxopentanoate. D-Arginine + 2-Oxo acid <=> 5-Guanidino-2-oxopentanoate + D-Amino acid (R02924, EC 2.6.1.21). Catalysed by D-alanine transaminase: dat.
  L-Arginine <=> N(omega)-Hydroxyarginine. 2 L-Arginine + 2 Reduced flavodoxin + 2 Oxygen <=> 2 N(omega)-Hydroxyarginine + 2 Oxidized flavodoxin + 2 H2O (R11712, EC 1.14.14.47). Catalysed by nitric-oxide synthase, bacterial: QWT69_12355.
  L-Citrulline <=> L-Arginine. 2 L-Arginine + 3 Reduced flavodoxin + 4 Oxygen <=> 2 L-Citrulline + 2 Nitric oxide + 3 Oxidized flavodoxin + 4 H2O (R11711, EC 1.14.14.47). Catalysed by nitric-oxide synthase, bacterial: QWT69_12355.
  Indole <=> L-Tryptophan. L-Serine + Indole <=> L-Tryptophan + H2O (R00674, EC 4.2.1.20). Catalysed by tryptophan synthase alpha chain: trpA; tryptophan synthase beta chain: trpB.
  Pyridoxamine phosphate <=> Pyridoxamine. ATP + Pyridoxamine <=> ADP + Pyridoxamine phosphate (R02493, EC 2.7.1.35). Catalysed by pyridoxine kinase: thiD, QWT69_14375.
  O-Phospho-L-serine <=> L-Cysteine. O-Phospho-L-serine + Hydrogen sulfide <=> L-Cysteine + Orthophosphate (R07274, EC 2.5.1.47). Catalysed by cysteine synthase: cysK.
  Androstenedione <=> Androsta-1,4-diene-3,17-dione. Androstenedione + Acceptor <=> Androsta-1,4-diene-3,17-dione + Reduced acceptor (R09884, EC 1.3.99.4). Catalysed by 3-oxosteroid 1-dehydrogenase: QWT69_16795.
  Thymine <=> Thymidine. Thymidine + Orthophosphate <=> Thymine + 2-Deoxy-D-ribose 1-phosphate (R01570, EC 2.4.2.2). Catalysed by pyrimidine-nucleoside phosphorylase: QWT69_08585.
  Thymidine <=> dTMP. ATP + Thymidine <=> ADP + dTMP (R01567, EC 2.7.1.21). Catalysed by thymidine kinase: QWT69_02360.
  dTTP <=> dTMP. dTTP + H2O <=> dTMP + Diphosphate (R11323, EC 3.6.1.-). Catalysed by nucleoside triphosphate pyrophosphatase: QWT69_06390.
  3-Hydroxypimeloyl-CoA <=> 3-Oxopimeloyl-CoA. 3-Hydroxypimeloyl-CoA + NAD+ <=> 3-Oxopimeloyl-CoA + NADH + H+ (R05305, EC 1.1.1.35). Catalysed by 3-hydroxyacyl-CoA dehydrogenase: QWT69_11050.
  3-Oxopimeloyl-CoA <=> Glutaryl-CoA. 3-Oxopimeloyl-CoA + CoA <=> Glutaryl-CoA + Acetyl-CoA (R05586, EC 2.3.1.16). Catalysed by acetyl-CoA acyltransferase: QWT69_01360, QWT69_11045.
  Biotin <=> Biotinyl-5'-AMP. ATP + Biotin <=> Diphosphate + Biotinyl-5'-AMP (R01074, EC 6.3.4.15). Catalysed by BirA family transcriptional regulator, biotin operon repressor / biotin---[acetyl-CoA-carboxylase] ligase: QWT69_08255.
  Biotinyl-5'-AMP <=> Holo-[carboxylase]. Biotinyl-5'-AMP + Apo-[carboxylase] <=> AMP + Holo-[carboxylase] (R05145, EC 6.3.4.15). Catalysed by BirA family transcriptional regulator, biotin operon repressor / biotin---[acetyl-CoA-carboxylase] ligase: QWT69_08255.
  Urea <=> HCO3-. Urea + 2 H2O <=> HCO3- + 2 Ammonia (R13420, EC 3.5.1.5). Catalysed by urease subunit alpha: ureC (QWT69_16570); urease subunit beta: ureB (QWT69_16575); urease subunit gamma: ureA (QWT69_16580).
  HCO3- <=> CO2. HCO3- + H+ <=> CO2 + H2O (R10092, EC 4.2.1.1). Catalysed by carbonic anhydrase: QWT69_12165; carbonic anhydrase: QWT69_10510, QWT69_13650.
  Tetrahydrobiopterin <=> 7,8-Dihydrobiopterin. Tetrahydrobiopterin + NADP+ <=> 7,8-Dihydrobiopterin + NADPH + H+ (R11765, EC 1.5.1.3). Catalysed by dihydrofolate reductase: QWT69_07705.
  N-Acetylneuraminate <=> N-Acetyl-D-mannosamine. N-Acetylneuraminate <=> N-Acetyl-D-mannosamine + Pyruvate (R01811, EC 4.1.3.3). Catalysed by N-acetylneuraminate lyase: QWT69_03190.
  Reduced FMN <=> FMN. Reduced FMN + NADP+ <=> FMN + NADPH + H+ (R05706, EC 1.5.1.38). Catalysed by FMN reductase (NADPH): nfsA (QWT69_15050).
  Molybdoenzyme molybdenum cofactor <=> Guanylyl molybdenum cofactor. Molybdoenzyme molybdenum cofactor + GTP <=> Guanylyl molybdenum cofactor + Diphosphate (R11581, EC 2.7.7.77). Catalysed by molybdenum cofactor guanylyltransferase: QWT69_01690.
  5-Oxoproline <=> L-Glutamate. ATP + 5-Oxoproline + 2 H2O <=> ADP + Orthophosphate + L-Glutamate (R00251, EC 3.5.2.9). Catalysed by 5-oxoprolinase (ATP-hydrolysing) subunit A: QWT69_15215.
  Propanoate <=> Propanoyl-CoA. ATP + Propanoate + CoA <=> AMP + Diphosphate + Propanoyl-CoA (R00925, EC 6.2.1.1). Catalysed by acetyl-CoA synthetase: acsA, QWT69_05575.
  D-Tagatose 6-phosphate <=> D-Tagatose 1,6-bisphosphate. D-Tagatose 6-phosphate + ATP <=> D-Tagatose 1,6-bisphosphate + ADP (R03236, EC 2.7.1.11). Catalysed by 6-phosphofructokinase 1: pfkA.

The pathway described above: Metabolic pathways - Sporosarcina oncorhynchi
KEGG pathway sow01100
